Aminobenzoate degradation in Salmonella enterica subsp enterica serovar Agona str 39 O 03
Subsystem of AGORA2 Salmonella enterica subsp enterica serovar Agona str 39 O 03, a genome-scale metabolic model of Salmonella enterica subsp enterica serovar Agona str 39 O 03, version 2.01. It holds 9 reactions and 12 genes.

1. 4 hydroxybenzoate carboxy lyase phenol forming
   4-hydroxybenzoate + H+ <-> CO2 + Phenol  (cytosol)
   Genes: SA39_RS10895
   MetaNetX MNXR7063

2. Aryl dialkyl phosphate hydrolase
   Aryl dialkyl phosphate + H2O <-> Dialkyl phosphate + H+ + Phenol  (cytosol)
   Genes: WP_001079739.1 or SA39_RS00585

3. 4-Nitrophenyl phosphate phosphohydrolase, EC 3.1.3.1, 3.1.3.2, 3.1.3.41
   4-nitrophenyl phosphate(2-) + H2O -> H+ + phosphate + 4-Hydroxynitrobenzene, p-Nitrophenol  (cytosol)
   Genes: WP_000217910.1 or WP_000985574.1
   MetaNetX MNXR6332

4. ATP:anthranilate N-adenylyltransferase
   anthranilate + ATP <-> N-Adenylylanthranilate + Diphosphate  (cytosol)
   Genes: WP_042844919.1 or SA39_RS04625

5. 4-aminobenzoate,NADPH:oxygen oxidoreductase (1-hydroxylating, decarboxylating)
   4-Aminobenzoate + 2 H+ + NADPH + O2 -> 4-Aminophenol + CO2 + H2O + NADP+  (cytosol)
   Genes: SA39_RS22670

6. 4-aminobenzoate,NADH:oxygen oxidoreductase (1-hydroxylating, decarboxylating)
   4-Aminobenzoate + 2 H+ + NADH + O2 -> 4-Aminophenol + CO2 + H2O + NAD+  (cytosol)
   Genes: SA39_RS22670

7. Acylamide aminohydrolase, EC 3.5.1.4
   Benzamide + H2O -> benzoate + Ammonium  (cytosol)
   Genes: SA39_RS16195
   MetaNetX MNXR93869

8. Dihydrophloroglucinol hydrolase
   Dihydrophloroglucinol + H2O <-> 3-Hydroxy-5-oxohexanoate + H+  (cytosol)
   Genes: SA39_RS10430 or WP_001098923.1

9. Mandelonitrile benzaldehyde-lyase
   Benzaldehyde cyanohydrin <-> Benzaldehyde + hydrogen cyanide  (cytosol)
   Genes: WP_001186148.1

Genes: SA39_RS10895, WP_000217910.1, WP_000985574.1, WP_042844919.1, SA39_RS04625, SA39_RS22670, WP_001079739.1, SA39_RS00585, SA39_RS16195, SA39_RS10430, WP_001098923.1, WP_001186148.1